One subsystem of Gut microbiome atlas model msp_0047, a genome-scale metabolic model of [Eubacterium] sp. CAG:115 (metagenomic species pangenome msp_0047): 19 reactions.
The model file names no subsystems; reactions are grouped by the subsystem or pathway that their identifiers have in BiGG, VMH, KEGG or MetaCyc, so a group may be only a fragment of its pathway.

reaction | equation | compartment | EC | gene rule | PMID
2,2-Dichloroacetaldehyde:glutathione R-transferase | S-(2,2-Dichloro-1-hydroxy)ethyl glutathione -> GSH + 2,2-Dichloroacetaldehyde | cytosol | 2.5.1.18 | - | -
RX:glutathione R-transferase | GSH + (1R,2S)-Naphthalene epoxide -> (1R)-Hydroxy-(2R)-glutathionyl-1,2-dihydronaphthalene | cytosol | 2.5.1.18 | - | -
RX:glutathione R-transferase | GSH + (1S,2R)-Naphthalene epoxide -> (1R)-Glutathionyl-(2R)-hydroxy-1,2-dihydronaphthalene | cytosol | 2.5.1.18 | - | -
RX:glutathione R-transferase | GSH + (1S,2R)-Naphthalene epoxide -> (1S)-Hydroxy-(2S)-glutathionyl-1,2-dihydronaphthalene | cytosol | 2.5.1.18 | - | -
1-Nitronaphthalene-7,8-oxide:glutathione R-transferase | GSH + 1-Nitronaphthalene-7,8-oxide -> 1-Nitro-7-hydroxy-8-glutathionyl-7,8-dihydronaphthalene | cytosol | 2.5.1.18 | - | -
1-Nitronaphthalene-7,8-oxide:glutathione R-transferase | GSH + 1-Nitronaphthalene-7,8-oxide -> 1-Nitro-7-glutathionyl-8-hydroxy-7,8-dihydronaphthalene | cytosol | 2.5.1.18 | - | -
1-Nitronaphthalene-5,6-oxide:glutathione R-transferase | GSH + 1-Nitronaphthalene-5,6-oxide -> 1-Nitro-5-hydroxy-6-glutathionyl-5,6-dihydronaphthalene | cytosol | 2.5.1.18 | - | -
1-Nitronaphthalene-5,6-oxide:glutathione R-transferase | GSH + 1-Nitronaphthalene-5,6-oxide -> 1-Nitro-5-glutathionyl-6-hydroxy-5,6-dihydronaphthalene | cytosol | 2.5.1.18 | - | -
Bromobenzene-3,4-oxide:glutathione R-transferase | GSH + Bromobenzene-3,4-oxide <-> 3,4-Dihydro-3-hydroxy-4-S-glutathionyl bromobenzene | cytosol | 2.5.1.18 | - | -
Bromobenzene-2,3-oxide:glutathione R-transferase | GSH + Bromobenzene-2,3-oxide <-> 2,3-Dihydro-2-S-glutathionyl-3-hydroxy bromobenzene | cytosol | 2.5.1.18 | - | -
Benzo[a]pyrene-4,5-oxide:glutathione R-transferase | GSH + Benzo[a]pyrene-4,5-oxide -> 4,5-Dihydro-4-hydroxy-5-S-glutathionyl-benzo[a]pyrene | cytosol | 2.5.1.18 | - | -
Benzo[a]pyrene-7,8-diol:glutathione R-transferase | GSH + Benzo[a]pyrene-7,8-diol <-> H2O + 7,8-Dihydro-7-hydroxy-8-S-glutathionyl-benzo[a]pyrene | cytosol | 2.5.1.18 | - | -
1,1-Dichloroethylene epoxide:glutathione R-transferase | GSH + 2,2-Dichlorooxirane <-> H+ + Cl- + 2-(S-Glutathionyl)acetyl chloride | cytosol | 2.5.1.18 | - | -
Chloroacetyl chloride:glutathione R-transferase | GSH + Chloroacetyl chloride <-> H+ + Cl- + S-(2-Chloroacetyl)glutathione | cytosol | 2.5.1.18 | - | -
Trichloroethene:glutathione R-transferase | GSH + TCE <-> H+ + Cl- + DCVG | cytosol | 2.5.1.18 | - | -
2-(S-Glutathionyl)acetyl chloride:glutathione R-transferase | GSH + 2-(S-Glutathionyl)acetyl chloride <-> H+ + Cl- + 2-(S-Glutathionyl)acetyl glutathione | cytosol | 2.5.1.18 | - | -
1,2-Dibromoethane:glutathione R-transferase | GSH + 1,2-Dibromoethane <-> H+ + 2 HBr + Glutathione episulfonium ion | cytosol | 2.5.1.18 | - | -
2-Bromoacetaldehyde:glutathione R-transferase | GSH + 2-Bromoacetaldehyde <-> H+ + HBr + S-(Formylmethyl)glutathione | cytosol | 2.5.1.18 | - | -
Trichloroethanol:NAD+ oxidoreductase | NADH + H+ + Chloral hydrate -> H2O + NAD + Trichloroethanol | cytosol | 1.1.1.1 | - | -

Subsystem: Metabolism of xenobiotics by cytochrome P450